Streptomycin biosynthesis in Limosilactobacillus reuteri
Subsystem of 1598.1606 (emmamglass/ProbioticsAndWomensHealth), a genome-scale metabolic model of Limosilactobacillus reuteri. It holds 6 reactions and 13 genes.
The model file names no subsystems; reactions are grouped by the subsystem or pathway that their identifiers have in BiGG, VMH, KEGG or MetaCyc, so a group may be only a fragment of its pathway.
Identifiers like ljo:LJ_0195 are KEGG genes, often of other species, which seem to stand in for this genome's matching genes.

1. Hexokinase (rxn34232_c), EC 2.7.1.1, 2.7.1.2
   ATP + D-Glucose <-> ADP + H+ + D-glucose-6-phosphate  (cytosol)
   Genes: ljo:LJ_0195 or aqt:FN924_15425 or lre:Lreu_1206 or pbj:VN24_22950

2. Myo-Inositol-1(Or 4)-Monophosphatase (rxn28001_c), EC 3.1.3.25
   Inositol 3-phosphate + H2O -> Phosphate + L-Inositol  (cytosol)
   Genes: lrt:LRI_1270

3. Dttp:Alpha-D-Glucose-1-Phosphate Thymidylyltransferase (rxn33715_c), EC 2.7.7.24
   Glucose-1-phosphate + TTP <-> PPi + dTDPglucose  (cytosol)
   Genes: lrt:LRI_0624 or lrr:N134_07555

4. Dtdp-Glucose 4,6-Dehydratase (rxn33182_c), EC 4.2.1.46
   dTDPglucose -> H2O + dTDP-4-oxo-6-deoxy-D-glucose  (cytosol)
   Genes: hma:rrnAC2178 or lrt:LRI_0626 or lru:HMPREF0538_20365

5. dTDP-4-dehydro-6-deoxy-D-glucose 3,5-epimerase (rxn02000_c), EC 5.1.3.13
   dTDP-4-oxo-6-deoxy-D-glucose <-> dTDP-4-oxo-L-rhamnose  (cytosol)
   Genes: lru:HMPREF0538_20366

6. Dtdp-4-Dehydrorhamnose Reductase (rxn32259_c), EC 1.1.1.133
   NADPH + H+ + dTDP-4-oxo-L-rhamnose <-> dTDP-rhamnose + NADP  (cytosol)
   Genes: lrr:N134_07540 or lrt:LRI_0627